Lysine metabolism in [Eubacterium] siraeum DSM 15702
Subsystem of Eubacterium siraeum DSM 15702 (cgj-tang/MAMBO_MCMC_run), a genome-scale metabolic model of [Eubacterium] siraeum DSM 15702. It holds 4 reactions and 1 gene.
The model file names no subsystems; reactions are grouped by the subsystem or pathway that their identifiers have in BiGG, VMH, KEGG or MetaCyc, so a group may be only a fragment of its pathway.

reaction | equation | compartment | EC | gene rule | PMID
26DAPLLAT: L,L-diaminopimelate aminotransferase | LL-2,6-Diaminoheptanedioate + 2-Oxoglutarate ⇌ L-glutamate(1-) + H2O + H+ + 2,3,4,5-Tetrahydrodipicolinate | cytosol | 2.6.1.83 | 428128.7.peg.1513 [g2] | -
AADSACYCL: 2-Aminoadipate 6-semialdehyde | L-allysine → H2O + H+ + 1-piperideine-6-carboxylate | cytosol | 1.4.1.18 | - | -
AOXHEXCYCL: 6-Amino-2-oxohexanoate cyclation | 6-amino-2-oxohexanoic acid ⇌ 1-piperideine-2-carboxylate + H2O | cytosol | - | - | -
L2A6ODs: L-2-Amino-6-oxopimelate conversion to 2,3,4,5-Tetrahydrodipicolinate (spontaneous) | L-2-Amino-6-oxopimelate → H2O + H+ + 2,3,4,5-Tetrahydrodipicolinate | cytosol | - | - | -